One subsystem of iSSON_1240 (pascalaldo/bigg_models_data), a genome-scale metabolic model of an organism or community that the file does not name: 14 reactions and 13 genes.

- D-Serine + Nicotinamide adenine dinucleotide phosphate ⇌ Nicotinamide adenine dinucleotide phosphate - reduced + 2-Aminomalonate semialdehyde + H+ in the cytosol. D-serine dehydrogenase, encoded by SSON_1589.
- Nicotinamide adenine dinucleotide phosphate + L-Serine ⇌ Nicotinamide adenine dinucleotide phosphate - reduced + 2-Aminomalonate semialdehyde + H+ in the cytosol. L-serine dehydrogenase (EC 1.1.1.276), encoded by SSON_1589.
- ATP + (R)-Glycerate → ADP + D-Glycerate 2-phosphate + H+ in the cytosol. glycerate kinase (EC 2.7.1.165, 2.7.1.31), encoded by SSON_3279.
- N-Methyltryptophan + H2O + O2 → Formaldehyde + Hydrogen peroxide + L-Tryptophan in the cytosol. N-methyltryptophan oxidase (EC 1.5.3.2), encoded by SSON_1079.
- 3-Phospho-D-glycerate + Nicotinamide adenine dinucleotide → 3-Phosphohydroxypyruvate + Nicotinamide adenine dinucleotide - reduced + H+ in the cytosol. phosphoglycerate dehydrogenase (EC 1.1.1.95), encoded by SSON_3065.
- 3-Phosphohydroxypyruvate + L-Glutamate → 2-Oxoglutarate + O-Phospho-L-serine in the cytosol. phosphoserine transaminase (EC 2.6.1.52), encoded by SSON_0908.
- O-Phospho-L-serine + H2O → L-Serine + Phosphate in the cytosol. phosphoserine phosphatase (L-serine) (EC 3.1.3.3), encoded by SSON_4538.
- 5,6,7,8-Tetrahydrofolate + L-Serine ⇌ 5,10-Methylenetetrahydrofolate + Glycine + H2O in the cytosol. glycine hydroxymethyltransferase, reversible (EC 2.1.2.1), encoded by SSON_2634.
- Acetyl-CoA + Glycine ⇌ L-2-Amino-3-oxobutanoate + Coenzyme A in the cytosol. glycine C-acetyltransferase (EC 2.3.1.29, 2.3.1.37), encoded by SSON_3787.
- L-Serine → Ammonium + Pyruvate in the cytosol. L-serine deaminase (EC 4.3.1.15, 4.3.1.17, 4.3.1.19), encoded by SSON_2954 or SSON_1346.
- H2O + O-Phospho-L-serine → L-Serine + Phosphate in the periplasm. phospho-L-serine phosphatase (periplasmic) (EC 3.1.3.3), encoded by SSON_4235.
- Sarcosine + H2O + O2 → Hydrogen peroxide + Formaldehyde + Glycine in the cytosol. sarcosine oxidase (EC 1.5.3.1), encoded by SSON_1079.
- D-Serine → Pyruvate + Ammonium in the cytosol. D-serine deaminase (EC 4.3.1.18), encoded by SSON_2457.
- Nicotinamide adenine dinucleotide + L-Threonine → L-2-Amino-3-oxobutanoate + Nicotinamide adenine dinucleotide - reduced + H+ in the cytosol. L-threonine dehydrogenase (EC 1.1.1.103), encoded by SSON_3788.

Genes: SSON_1589, SSON_2634, SSON_3787, SSON_3279, SSON_1079, SSON_3065, SSON_0908, SSON_4538, SSON_4235, SSON_2457, SSON_2954, SSON_1346, SSON_3788

Subsystem: Glycine and Serine Metabolism